De Novo Triacylglycerol Biosynthesis TG(21:0/a-25:0/i-15:0) (SMP0035654, PW036556)

Organism: Homo sapiens
Category: Metabolic

Summary
A triglyceride (TG, triacylglycerol, TAG, or triacylglyceride) is an ester derived from glycerol and three fatty acids. Triglycerides are the main constituents of body fat in humans and other animals, as well as vegetable fat. They are also present in the blood to enable the bidirectional transference of adipose fat and blood glucose from the liver, and are a major component of human skin oils. (Wikipedia) De novo biosynthesis of triglycerides is also known as the phosphatidic acid pathway, and it is mainly associated with the liver and adipose tissue. All membrane-localized enzymes are coloured dark green in the image. First, dihydroxyacetone phosphate (or glycerone phosphate) from glycolysis is used by the cytosolic enzyme glycerol-3-phosphate dehydrogenase [NAD(+)] to synthesize sn-glycerol 3-phosphate. Second, the mitochondrial outer membrane enzyme glycerol-3-phosphate acyltransferase esterifies an acyl-group to the sn-1 position of sn-glycerol 3-phosphate to form 1-acyl-sn-glycerol 3-phosphate (lysophosphatidic acid or LPA). The next three steps are localized to the endoplasmic reticulum membrane. The enzyme 1-acyl-sn-glycerol-3-phosphate acyltransferase converts LPA into phosphatidic acid (1,2-diacyl-sn-glycerol 3-phosphate) by esterifying an acyl-group to the sn-2 position of the glycerol backbone. Next, magnesium-dependent phosphatidate phosphatase catalyzes the conversion of phosphatidic acid into diacylglycerol. Last, the enzyme diacylglycerol O-acyltransferase synthesizes triacylglycerol from diacylglycerol and a fatty acyl-CoA.

Steps
1. NADH + Dihydroxyacetone phosphate + Hydrogen Ion => NAD + Glycerol 3-phosphate; catalyst: Glycerol-3-phosphate dehydrogenase [NAD(+)], cytoplasmic (GPD1)
2. Heneicosanoyl-CoA + Glycerol 3-phosphate => Coenzyme A + LPA(21:0/0:0); catalyst: Glycerol-3-phosphate acyltransferase 1, mitochondrial (GPAM)
3. LPA(21:0/0:0) + Anteisopentacosanoyl-CoA => Coenzyme A + PA(21:0/a-25:0); catalyst: 1-acyl-sn-glycerol-3-phosphate acyltransferase alpha (AGPAT1)
4. Water + PA(21:0/a-25:0) => DG(21:0/a-25:0/0:0) + Phosphate; catalyst: Phosphatidate phosphatase LPIN1 (LPIN1)
5. Isopentadecanoyl-CoA + DG(21:0/a-25:0/0:0) => Coenzyme A + TG(21:0/a-25:0/i-15:0); catalyst: Diacylglycerol O-acyltransferase 1 (DGAT1)

Linked pathways
Glycolysis via Dihydroxyacetone phosphate

Proteins
Glycerol-3-phosphate acyltransferase 1, mitochondrial (GPAM, Q9HCL2); Glycerol-3-phosphate dehydrogenase [NAD(+)], cytoplasmic (GPD1, P21695); 1-acyl-sn-glycerol-3-phosphate acyltransferase alpha (AGPAT1, Q99943); Diacylglycerol O-acyltransferase 1 (DGAT1, O75907); Phosphatidate phosphatase LPIN1 (LPIN1, Q14693)

Metabolites
Anteisopentacosanoyl-CoA; Coenzyme A; DG(21:0/a-25:0/0:0); Dihydroxyacetone phosphate; Glycerol 3-phosphate; Heneicosanoyl-CoA; Hydrogen Ion; Isopentadecanoyl-CoA; LPA(21:0/0:0); NAD; NADH; PA(21:0/a-25:0); Phosphate; TG(21:0/a-25:0/i-15:0); Water

References
PMID 18238778, PMID 21873652, PMID 16214399, PMID 8944226, PMID 24549054, PMID 7772607, PMID 14702039, PMID 17974005